Organism: Weissella cibaria KACC 11862
Category: Metabolic
Propagated by homology from PW000926

Summary:
The sulfur metabolism pathway starts in three possible ways. The first is the uptake of sulfate through an active transport reaction via a sulfate transport system containing an ATP-binding protein which hydrolyses ATP. Sulfate is converted by the sulfate adenylyltransferase enzymatic complex to adenosine phosphosulfate through the addition of adenine from a molecule of ATP, along with one phosphate group. Adenosine phosphosulfate is further converted to phoaphoadenosine phosphosulfate through an ATP hydrolysis and dehydrogenation reaction by the adenylyl-sulfate kinase. Phoaphoadenosine phosphosulfate is finally dehydrogenated and converted to sulfite by phosphoadenosine phosphosulfate reductase. This reaction requires magnesium, and adenosine 3',5'-diphosphate is the bi-product. A thioredoxin is also oxidized. Sulfite can also be produced from the dehydrogenation of cyanide along with the conversion of thiosulfate to thiocyanate by the thiosulfate sulfurtransferase enzymatic complex. Sulfite next undergoes a series of reactions that lead to the production of pyruvic acid, which is a precursor for pathways such as gluconeogenesis. The first reaction in this series is the conversion of sulfite to hydrogen sulfide through hygrogenation and the deoxygenation of sulfite to form a water molecule. The reaction is catalyzed by the sulfite reductase [NADPH] flavoprotein alpha and beta components. Siroheme, 4Fe-4S, flavin mononucleotide, and FAD function as cofactors or prosthetic groups. Hydrogen sulfide next undergoes dehydrogenation in a reversible reaction to form L-Cysteine and acetic acid, via the cysteine synthase complex and the coenzyme pyridoxal 5'-phosphate. L-Cysteine is dehydrogenated and converted to 2-aminoacrylic acid (a bronsted acid) and hydrogen sulfide(which may be reused) by a larger enzymatic complex composed of cysteine synthase A/B, protein malY, cystathionine-β-lyase, and tryptophanase, along with the coenzyme pyridoxal 5'-phosphate. 2-aminoacrylic acid isomerizes to 2-iminopropanoate, which along with a water molecule and a hydrogen ion is lastly converted to pyruvic acid and ammonium in a spontaneous fashion. The second possible initial starting point for sulfur metabolism is the import of taurine(an alternate sulfur source) into the cytoplasm via the taurine ABC transporter complex. Taurine, oxoglutaric acid, and oxygen are converted to sulfite by the alpha-ketoglutarate-dependent taurine dioxygenase. Carbon dioxide, succinic acid, and aminoacetaldehyde are bi-products of this reaction. Sulfite next enters pyruvic acid synthesis as already described. The third variant of sulfur metabolism starts with the import of an alkyl sulfate, in this case 1-butanesulfonate, into the cytoplasm via an aliphatic sulfonate ABC transporter complex which hydrolyses ATP. 1-butanesulfonate is dehydrogenated and along with oxygen is converted to sulfite and betaine aldehyde by the FMNH2-dependent alkanesulfonate monooxygenase enzyme. Water and flavin mononucleotide(which is used in a subsequent reaction as a prosthetic group) are also produced. Sulfite is next converted to pyruvic acid by the process already described.

Pathway: Sulfur Metabolism (Isethionate) (PW439016)